AUG15_reduced_model_CF_WT_P6_Bio143 (LewisLabUCSD/iCHO3K): genome-scale metabolic model of an organism or community that the file does not name
File AUG15_reduced_model_CF_WT_P6_Bio143.mat in the GitHub repository LewisLabUCSD/iCHO3K.

The model has 4537 reactions, 3070 metabolites and 2235 genes. Metabolites by compartment: cytosol 1006, mitochondrion 658, endoplasmic reticulum 379, peroxisome 314, extracellular space 259, lysosome 210, Golgi apparatus 178, nucleus 65, mitochondrial intermembrane space 1.

Subsystems (reactions, genes):
- FATTY ACID METABOLISM: 1177, 119
- TRANSPORT, EXTRACELLULAR: 844, 178
- TRANSPORT, MITOCHONDRIAL: 256, 63
- CHOLESTEROL METABOLISM: 180, 33
- NUCLEOTIDE METABOLISM: 165, 136
- EXTRACELLULAR EXCHANGE: 104, 0
- TRANSPORT, ENDOPLASMIC RETICULAR: 101, 29
- UNASSIGNED: 94, 502
- EXCHANGE/DEMAND/SINK: 84, 28
- KERATAN SULFATE METABOLISM: 75, 12
- GLYCEROPHOSPHOLIPID METABOLISM: 71, 116
- N-GLYCAN METABOLISM: 69, 65
- KERATAN SULFATE SYNTHESIS: 59, 23
- TRANSPORT, LYSOSOMAL: 59, 36
- TRANSPORT, PEROXISOMAL: 55, 25
- BILE ACID SYNTHESIS: 54, 42
- INOSITOL PHOSPHATE METABOLISM: 46, 99
- CHONDROITIN SULFATE DEGRADATION: 44, 13
- CHONDROITIN SYNTHESIS: 44, 40
- SPHINGOLIPID METABOLISM: 43, 45
- GLYCOLYSIS/GLUCONEOGENESIS: 37, 82
- TRANSPORT, GOLGI APPARATUS: 37, 27
- PURINE METABOLISM: 35, 29
- TRANSPORT, NUCLEAR: 34, 2
- EICOSANOID METABOLISM: 32, 34
- GLYCOSPHINGOLIPID METABOLISM: 32, 43
- FOLATE METABOLISM: 31, 11
- ARGININE AND PROLINE METABOLISM: 29, 26
- TRYPTOPHAN METABOLISM: 29, 36
- PYRIMIDINE METABOLISM: 29, 31
- PENTOSE PHOSPHATE PATHWAY: 27, 28
- HEPARAN SULFATE DEGRADATION: 27, 8
- VALINE, LEUCINE, AND ISOLEUCINE METABOLISM: 26, 37
- NAD METABOLISM: 23, 46
- PHOSPHATIDYLINOSITOL PHOSPHATE METABOLISM: 23, 25
- FRUCTOSE AND MANNOSE METABOLISM: 21, 29
- AMINOSUGAR METABOLISM: 21, 18
- PYRUVATE METABOLISM: 21, 32
- UBIQUINONE AND OTHER TERPENOID-QUINONE SYNTHESIS: 20, 7
- LYSINE METABOLISM: 20, 44
- COA METABOLISM: 19, 13
- METHIONINE AND CYSTEINE METABOLISM: 18, 21
- CITRIC ACID CYCLE: 18, 22
- TYROSINE METABOLISM: 18, 32
- GLYCINE, SERINE, ALANINE AND THREONINE METABOLISM: 16, 20
- UREA CYCLE: 16, 23
- TETRAHYDROBIOPTERIN METABOLISM: 14, 6
- GLUTATHIONE METABOLISM: 12, 15
- PORPHYRIN METABOLISM: 12, 13
- ARACHIDONIC ACID METABOLISM: 11, 15
- PHENYLALANINE METABOLISM: 10, 28
- VITAMIN B6 METABOLISM: 10, 5
- GALACTOSE METABOLISM: 10, 17
- GLUTAMATE METABOLISM: 9, 13
- GLYOXYLATE AND DICARBOXYLATE METABOLISM: 9, 25
- STARCH AND SUCROSE METABOLISM: 9, 9
- PROTEIN ASSEMBLY: 8, 18
- PROPANOATE METABOLISM: 8, 13
- ALANINE AND ASPARTATE METABOLISM: 7, 7
- BETA-ALANINE METABOLISM: 7, 17
- O-GLYCAN SYNTHESIS: 7, 27
- STEROID METABOLISM: 7, 14
- GLYCEROLIPID METABOLISM: 7, 20
- BIOMASS: 6, 60
- BLOOD GROUP SYNTHESIS: 6, 13
- C5-BRANCHED DIBASIC ACID METABOLISM: 6, 4
- SQUALENE AND CHOLESTEROL SYNTHESIS: 5, 5
- BIOTIN METABOLISM: 5, 2
- HYALURONAN METABOLISM: 5, 9
- GLYCOSYLPHOSPHATIDYLINOSITOL-ANCHOR BIOSYNTHESIS: 5, 5
- OXIDATIVE PHOSPHORYLATION: 4, 43
- VITAMIN A METABOLISM: 4, 4
- VITAMIN B2 METABOLISM: 4, 4
- R GROUP SYNTHESIS: 4, 0
- INTRACELLULAR SOURCE/SINK: 4, 0
- HISTIDINE METABOLISM: 3, 2
- PROTEIN MODIFICATION: 3, 199
- BUTANOATE METABOLISM: 3, 7
- NUCLEOTIDE SALVAGE PATHWAY: 3, 2
- TAURINE AND HYPOTAURINE METABOLISM: 3, 4
- CARNITINE SHUTTLE: 3, 2
- ROS DETOXIFICATION: 3, 2
- PENTOSE AND GLUCURONATE INTERCONVERSIONS: 2, 2
- GLYCAN AND GLYCOSAMINOGLYCAN METABOLISM: 2, 4
- ASCORBATE AND ALDARATE METABOLISM: 2, 3
- ANDROGEN AND ESTROGEN SYNTHESIS AND METABOLISM: 2, 7
- SELENOAMINO ACID METABOLISM: 2, 1
- INTRACELLULAR DEMAND: 2, 0
- METHIONINE METABOLISM: 1, 3
- AMINO ACID DERIVATIVE: 1, 3
- CYSTEINE METABOLISM: 1, 1
- D-ALANINE METABOLISM: 1, 2
- PROTEIN DEGRADATION: 1, 0
- FATTY ACID OXIDATION: 1, 3